Bacterial chemotaxis - Burkholderia humptydooensis 2002721687
KEGG pathway bul02030
Organism: Burkholderia humptydooensis 2002721687 (Prokaryotes > Bacteria > Betaproteobacteria > Burkholderia)
Genes are placed on KEGG's reference pathway by orthology. The organism may not use every step.
Class: Cellular Processes > Cell motility

## Interactions and regulation (reference wiring, genes placed by orthology)
- BW21_334 [cheA] activates cheY/BW21_333 [cheY] and BW21_339 [cheB] by phosphorylation.
- BW21_339 [cheB] activates and inhibits BW21_1416 [mcp] group (BW21_1416 [mcp], BW21_2337 [mcp], BW21_310 [mcp], BW21_3418 [mcp], BW21_3862 [mcp], BW21_4048 [mcp], BW21_5235 [mcp], BW21_5711 [mcp], BW21_2177 [tsr], BW21_336 [tsr], BW21_3557 [tsr], BW21_4037 [tsr], BW21_5433 [tsr]) and BW21_3229 [aer]/BW21_3972 [aer] by demethylation.
- BW21_3229 [aer]/BW21_3972 [aer] activates the complex of BW21_2070 [cheW]/BW21_335 [cheW] + BW21_334 [cheA].
- BW21_1416 [mcp] group activates the complex of BW21_2070 [cheW]/BW21_335 [cheW] + BW21_334 [cheA].
- cheY/BW21_333 [cheY] acts indirectly on the complex of fliN + fliM + fliG.
- cheY/BW21_333 [cheY] dissociates from BW21_4297 [cheC].
- BW21_4297 [cheC] binds BW21_338 [cheD].
- BW21_338 [cheD] activates BW21_1416 [mcp] group and BW21_3229 [aer]/BW21_3972 [aer].
- The complex of fliN + fliM + fliG acts indirectly on the complex of motA + BW21_332 [motB].
- BW21_337 [cheR] activates and inhibits BW21_1416 [mcp] group and BW21_3229 [aer]/BW21_3972 [aer] by methylation.
- BW21_341 [cheZ] inhibits cheY/BW21_333 [cheY] by dephosphorylation.
- fliN inhibits cheY/BW21_333 [cheY] by dephosphorylation.
- D-Ribose activates BW21_2143 [rbsB] group (BW21_2143 [rbsB], BW21_2182 [rbsB], BW21_4178 [rbsB], BW21_5292 [rbsB], BW21_5530 [rbsB]).
- Dipeptide activates BW21_3507 [dppA]/BW21_3644 [dppA].
- Serine activates BW21_2177 [tsr] group (BW21_2177 [tsr], BW21_336 [tsr], BW21_3557 [tsr], BW21_4037 [tsr], BW21_5433 [tsr]).
- BW21_2177 [tsr] group activates the complex of BW21_2070 [cheW]/BW21_335 [cheW] + BW21_334 [cheA].

## Genes
- BW21_1416: methyl-accepting chemotaxis (MCP) signaling domain protein [K03406]
- BW21_2337: hypothetical protein [K03406]
- BW21_310: methyl-accepting chemotaxis (MCP) signaling domain protein [K03406]
- BW21_3418: methyl-accepting chemotaxis (MCP) signaling domain protein [K03406]
- BW21_3862: methyl-accepting chemotaxis (MCP) signaling domain protein [K03406]
- BW21_4048: methyl-accepting chemotaxis (MCP) signaling domain protein [K03406]
- BW21_5235: methyl-accepting chemotaxis (MCP) signaling domain protein [K03406]
- BW21_5711: methyl-accepting chemotaxis (MCP) signaling domain protein [K03406]
- BW21_2177: hypothetical protein [K05874]
- BW21_336: hypothetical protein [K05874]
- BW21_3557: hypothetical protein [K05874]
- BW21_4037: methyl-accepting chemotaxis (MCP) signaling domain protein [K05874]
- BW21_5433: methyl-accepting chemotaxis (MCP) signaling domain protein [K05874]
- BW21_3229: sensory box protein [K03776]
- BW21_3972: sensory box protein [K03776]
- BW21_2143: periplasmic binding domain protein [K10439]
- BW21_2182: periplasmic binding domain protein [K10439]
- BW21_4178: periplasmic binding domain protein [K10439]
- BW21_5292: periplasmic binding domain protein [K10439]
- BW21_5530: ABC sugar (Ribose) transporter, periplasmic substrate-binding subunit [K10439]
- BW21_3507: bacterial extracellular solute-binding s, 5 Middle family protein [K12368]
- BW21_3644: bacterial extracellular solute-binding s, 5 Middle family protein [K12368]
- BW21_334: cheW-like domain protein [K03407; EC 2.7.13.3]
- BW21_2070: cheW-like domain protein [K03408]
- BW21_335: cheW-like domain protein [K03408]
- BW21_333: response regulator [K03413]
- cheY (BW21_340): chemotaxis protein CheY [K03413]
- BW21_4297: cheC-like family protein [K03410]
- BW21_341: chemotaxis phosphatase, CheZ family protein [K03414]
- BW21_339: cheB methylesterase family protein [K03412; EC 3.1.1.61, 3.5.1.44]
- BW21_338: cheD chemotactic sensory transduction family protein [K03411; EC 3.5.1.44]
- BW21_337: cheR methyltransferase, SAM binding domain protein [K00575; EC 2.1.1.80]
- fliG (BW21_5): flagellar motor switch protein FliG [K02410]
- fliM (BW21_172): flagellar motor switch protein FliM [K02416]
- fliN (BW21_171): flagellar motor switch protein FliN [K02417]
- motA (BW21_331): flagellar motor stator protein MotA [K02556]
- BW21_332: membrane MotB of proton-channel complex MotA/MotB family protein [K02557]
